SRR9274592.asm1 (Gibbons-Lab/2021_microbiome_course_data): Transport of unknown mechanism
Organism: an organism or community that the file does not name
7 reactions and 1 gene.
The model file names no subsystems; reactions are grouped by the subsystem or pathway that their identifiers have in BiGG, VMH, KEGG or MetaCyc, so a group may be only a fragment of its pathway.

1. Acetamide transport, extracellular
   Acetamide [extracellular space] → Acetamide [cytosol]

2. AM2Et
   2-Aminoethylphosphonate [extracellular space] → 2-Aminoethylphosphonate [cytosol]

3. Release of biotin across the basolatral membrane
   Biotin [cytosol] ⇌ Biotin [extracellular space]

4. DH23t
   2,3-Dihydroxybenzoate [cytosol] + H+ [cytosol] → 2,3-dihydroxybenzoate [extracellular space]

5. HAMt
   Hydroxylamine [extracellular space] → Hydroxylamine [cytosol]

6. IBTOLt
   Isobutanol [cytosol] → Isobutanol [extracellular space]

7. Inorganic phosphate exchange, diffusion
   Phosphate [cytosol] → Phosphate [extracellular space]
   Genes: k141_35_78